Transport, Outer Membrane Porin in Treponema medium ATCC 700293
Subsystem of EMBL GEMs Treponema medium ATCC 700293, a genome-scale metabolic model of Treponema medium ATCC 700293. It holds 59 reactions and 2 genes.
The model file names no subsystems; reactions are grouped by the subsystem or pathway that their identifiers have in BiGG, VMH, KEGG or MetaCyc, so a group may be only a fragment of its pathway.

reaction | equation | compartment | EC | gene rule | PMID
23CAMPtex: 23cAMP transport via diffusion (extracellular to periplasm) | 2',3'-Cyclic AMP [extracellular space] <-> 2',3'-Cyclic AMP [periplasm] | several | - | - | -
23CCMPtex: 23cCMP transport via diffusion (extracellular to periplasm) | 2',3'-Cyclic CMP [extracellular space] <-> 2',3'-Cyclic CMP [periplasm] | several | - | - | -
23CGMPtex: 23cGMP transport via diffusion (extracellular to periplasm) | 2',3'-Cyclic GMP [extracellular space] <-> 2',3'-Cyclic GMP [periplasm] | several | - | - | -
23CUMPtex: 23cUMP transport via diffusion (extracellular to periplasm) | 2',3'-Cyclic UMP [extracellular space] <-> 2',3'-Cyclic UMP [periplasm] | several | - | - | -
23DAPPAtex: 2,3-diaminopropionate transport via diffusion | 2,3-diaminopropionate [extracellular space] <-> 2,3-diaminopropionate [periplasm] | several | - | - | -
4PEPTtex: LalaDgluMdapDala (pentapeptide) transport via diffusion (extracellular to periplasm) | L-alanine-D-glutamate-meso-2,6-diaminoheptanedioate-D-alanine [extracellular space] <-> L-alanine-D-glutamate-meso-2,6-diaminoheptanedioate-D-alanine [periplasm] | several | - | - | -
ACtex: Acetate transport via diffusion (extracellular to periplasm) | Acetate [extracellular space] <-> Acetate [periplasm] | several | - | WP_016523604.1 | -
ADEtex: Adenine transport via diffusion (extracellular to periplasm) | Adenine [extracellular space] <-> Adenine [periplasm] | several | - | - | -
BUTtex: Butyrate transport via diffusion (extracellular to periplasm) | Butyrate (n-C4:0) [extracellular space] <-> Butyrate (n-C4:0) [periplasm] | several | - | WP_016523604.1 | -
CA2tex: Calcium (Ca+2) transport via diffusion (extracellular to periplasm) | Calcium [extracellular space] <-> Calcium [periplasm] | several | 3.6.3.8 | WP_016523604.1 | -
CD2tex: Cadmium (Cd+2) transport via diffusion (extracellular to periplasm) | Cadmium [extracellular space] <-> Cadmium [periplasm] | several | - | WP_016523604.1 | -
CHTBStex: Chitobiose transport via diffusion (extracellular to periplasm) | N,N'-diacetylchitobiose [extracellular space] <-> N,N'-diacetylchitobiose [periplasm] | several | - | - | -
CLtex: Chloride (Cl-1) transport via diffusion (extracellular to periplasm) | Chloride [extracellular space] <-> Chloride [periplasm] | several | - | WP_016523604.1 | -
CO2tex: CO2 transport via diffusion (extracellular to periplasm) | CO2 [extracellular space] <-> CO2 [periplasm] | several | - | WP_016523604.1 | -
COBALT2tex: Cobalt (Co+2) transport via diffusion (extracellular to periplasm) | Co2+ [extracellular space] <-> Co2+ [periplasm] | several | - | WP_016523604.1 | -
CU2tex: Copper (Cu+2) transport via diffusion (extracellular to periplasm) | Cu2+ [extracellular space] <-> Cu2+ [periplasm] | several | - | WP_016523604.1 | -
CYTDtex: Cytidine transport via diffusion (extracellular to periplasm) | Cytidine [extracellular space] <-> Cytidine [periplasm] | several | - | - | -
DCAtex: Decanoate transport via diffusion (extracellular to periplasm) | Decanoate (n-C10:0) [extracellular space] <-> Decanoate (n-C10:0) [periplasm] | several | - | - | -
ETOHtex: Ethanol transport via diffusion (extracellular to periplasm) | Ethanol [extracellular space] <-> Ethanol [periplasm] | several | - | WP_016523604.1 | -
FE2tex: Iron (II) transport via diffusion (extracellular to periplasm) | Fe2+ [extracellular space] <-> Fe2+ [periplasm] | several | - | WP_016523604.1 | -
FORtex: Formate transport via diffusion (extracellular to periplasm) | Formate [extracellular space] <-> Formate [periplasm] | several | - | WP_016523604.1 | -
G1Ptex: D-glucose 1-phosphate transport via diffusion | D-Glucose 1-phosphate [extracellular space] <-> D-Glucose 1-phosphate [periplasm] | several | - | - | -
GAL1Ptex: D-galactose 1-phosphate transport via diffusion (extracellular to periplasm) | Alpha-D-Galactose 1-phosphate [extracellular space] <-> Alpha-D-Galactose 1-phosphate [periplasm] | several | - | - | -
GLCURtex: D-glucuronat transport via diffusion (extracellular to periplasm) | D-Glucuronate [extracellular space] <-> D-Glucuronate [periplasm] | several | - | WP_016523604.1 | -
GLYCtex: Glycerol transport via diffusion (extracellular to periplasm) | Glycerol [extracellular space] <-> Glycerol [periplasm] | several | - | WP_016523604.1 | -
GSNtex: Guanosine transport via diffusion (extracellular to periplasm) | Guanosine [extracellular space] <-> Guanosine [periplasm] | several | - | - | -
GTHRDtex: Glutathione transport via diffusion (extracellular to periplasm) | Reduced glutathione [extracellular space] <-> Reduced glutathione [periplasm] | several | - | - | -
H2Otex: H2O transport via diffusion (extracellular to periplasm) | H2O [extracellular space] <-> H2O [periplasm] | several | - | WP_016522531.1 or WP_016523604.1 (can also be spontaneous) | -
H2Stex: H2s transport via diffusion (extracellular to periplasm) | Hydrogen sulfide [extracellular space] <-> Hydrogen sulfide [periplasm] | several | - | - | -
H2tex: Hydrogen transport via diffusion (extracellular to periplasm) | H2 [extracellular space] <-> H2 [periplasm] | several | - | WP_016523604.1 | -
Htex: Proton transport via diffusion (extracellular to periplasm) | H+ [extracellular space] <-> H+ [periplasm] | several | - | WP_016523604.1 | -
HXAtex: Hexanoate transport via diffusion (extracellular to periplasm) | Hexanoate (n-C6:0) [extracellular space] <-> Hexanoate (n-C6:0) [periplasm] | several | - | - | -
HYXNtex: Hypoxanthine transport via diffusion (extracellular to periplasm) | Hypoxanthine [extracellular space] <-> Hypoxanthine [periplasm] | several | - | WP_016523604.1 | -
ILEtex: L-isoleucine transport via diffusion (extracellular to periplasm) | L-Isoleucine [extracellular space] <-> L-Isoleucine [periplasm] | several | - | WP_016523604.1 | -
INDOLEtex: Indole transport via diffusion (extracellular to periplasm) | Indole [extracellular space] <-> Indole [periplasm] | several | - | - | -
Ktex: Potassium transport via diffusion (extracellular to periplasm) | Potassium [extracellular space] <-> Potassium [periplasm] | several | - | WP_016523604.1 | -
LEUtex: L-leucine transport via diffusion (extracellular to periplasm) | L-Leucine [extracellular space] <-> L-Leucine [periplasm] | several | - | WP_016523604.1 | -
LYStex: L-lysine transport via diffusion (extracellular to periplasm) | L-Lysine [extracellular space] <-> L-Lysine [periplasm] | several | - | WP_016523604.1 | -
MELIBtex: Melibiose transport via diffusion (extracellular to periplasm) | Melibiose [extracellular space] <-> Melibiose [periplasm] | several | - | - | -
MEOHtex: Methanol transport via diffusion (extracellular to periplasm) | Methanol [extracellular space] <-> Methanol [periplasm] | several | - | WP_016523604.1 | -
MG2tex: Magnesium (Mg+2) transport via diffusion (extracellular to periplasm) | Magnesium [extracellular space] <-> Magnesium [periplasm] | several | - | WP_016523604.1 | -
MNtex: Manganese (Mn+2) transport via diffusion (extracellular to periplasm) | Mn2+ [extracellular space] <-> Mn2+ [periplasm] | several | - | WP_016523604.1 | -
N2Otex: Nitrious oxide transport via diffusion (extracellular to periplasm) | Nitrous oxide [extracellular space] <-> Nitrous oxide [periplasm] | several | - | - | -
NAtex: Sodium transport via diffusion (extracellular to periplasm) | Sodium [extracellular space] <-> Sodium [periplasm] | several | - | WP_016523604.1 | -
NH4tex: Ammonia transport via diffusion (extracellular to periplasm) | Ammonium [extracellular space] <-> Ammonium [periplasm] | several | - | WP_016523604.1 (can also be spontaneous) | -
NI2tex: Nickel transport via diffusion (extracellular to periplasm) | Nickel [extracellular space] <-> Nickel [periplasm] | several | - | WP_016523604.1 | -
NO2tex: Nitrite transport via diffusion (extracellular to periplasm) | Nitrite [extracellular space] <-> Nitrite [periplasm] | several | - | WP_016523604.1 | -
NO3tex: Nitrate transport via diffusion (extracellular to periplasm) | Nitrate [extracellular space] <-> Nitrate [periplasm] | several | - | WP_016523604.1 | -
OCTAtex: Octanoate transport via diffusion (extracellular to periplasm) | Octanoate (n-C8:0) [extracellular space] <-> Octanoate (n-C8:0) [periplasm] | several | - | - | -
PItex: Phosphate transport via diffusion (extracellular to periplasm) | Phosphate [extracellular space] <-> Phosphate [periplasm] | several | - | WP_016523604.1 | -
PPAtex: Propionate transport via diffusion | Propionate (n-C3:0) [extracellular space] <-> Propionate (n-C3:0) [periplasm] | several | - | WP_016523604.1 | -
PYRtex: Pyruvate transport via diffusion (extracellular to periplasm) | Pyruvate [extracellular space] <-> Pyruvate [periplasm] | several | - | WP_016523604.1 | -
R5Ptex: Ribose 5-phosphate transport via diffusion (extracellular to periplasm) | Alpha-D-Ribose 5-phosphate [extracellular space] <-> Alpha-D-Ribose 5-phosphate [periplasm] | several | - | - | -
SO3tex: Sulfite transport via diffusion (extracellular to periplasm) | Sulfite [extracellular space] <-> Sulfite [periplasm] | several | - | WP_016523604.1 | -
TARTRDtex: D-tartrate transport via diffusion (extracellular to periplasm) | D-tartrate [extracellular space] <-> D-tartrate [periplasm] | several | - | - | -
THRtex: L-threonine transport via diffusion (extracellular to periplasm) | L-Threonine [extracellular space] <-> L-Threonine [periplasm] | several | - | - | -
TSULtex: Thiosulfate transport via diffusion (extracellular to periplasm) | Thiosulfate [extracellular space] <-> Thiosulfate [periplasm] | several | - | WP_016523604.1 | -
VALtex: L-valine transport via diffusion (extracellular to periplasm) | L-Valine [extracellular space] <-> L-Valine [periplasm] | several | - | WP_016523604.1 | -
Zn2tex: Zinc (Zn+2) transport via diffusion (extracellular to periplasm) | Zinc [extracellular space] <-> Zinc [periplasm] | several | - | WP_016523604.1 | -